pyrimidine deoxyribonucleotides de novo biosynthesis I in an organism or community that the file does not name
Subsystem of MJR8396C (wtscott31/megasphaera-mjr8396c-gem), a genome-scale metabolic model of an organism or community that the file does not name. It holds 20 reactions and 8 genes.

1. ATP phosphohydrolase (protein-secreting) (rxn00062_c0), EC 7.1.2.2
   H2O + ATP => Phosphate + H+ + ADP  (cytosol)
   Genes: KQ958176_1_13 or KQ958172_1_47 or KQ958205_1_9 or KQ958206_1_92
   KEGG R00086; MetaNetX MNXR96131

2. NAD+ phosphohydrolase (rxn00076_c0), EC 3.6.1.23, 3.6.1.9
   H2O + NAD => 2 H+ + AMP + Nicotinamide ribonucleotide  (cytosol)
   Genes: KQ958206_1_115
   KEGG R00103; MetaNetX MNXR101861

3. FAD nucleotidohydrolase (rxn00121_c0), EC 3.6.1.23, 3.6.1.9
   H2O + FAD => 2 H+ + AMP + FMN  (cytosol)
   Genes: KQ958206_1_115
   KEGG R00160; MetaNetX MNXR99209

4. TMDSf (rxn11007_c0), EC 2.1.1.45
   5-10-Methylenetetrahydrofolate + dUMP + FMNH2 <=> H+ + FMN + Tetrahydrofolate + dTMP  (cytosol)
   Genes: KQ958203_1_29

5. UDP-glucose glucophosphohydrolase (rxn00212_c0), EC 3.6.1.23, 3.6.1.9
   H2O + UDP-glucose => 2 H+ + UMP + Glucose-1-phosphate  (cytosol)
   Genes: KQ958206_1_115
   MetaNetX MNXR105070

6. GTP diphosphohydrolase (diphosphate-forming) (rxn00301_c0), EC 3.6.1.23, 3.6.1.9
   H2O + GTP => PPi + 2 H+ + GMP  (cytosol)
   Genes: KQ958206_1_115
   KEGG R00426; MetaNetX MNXR102052

7. 3'-phosphoadenylyl-sulfate sulfohydrolase (rxn00359_c0), EC 3.6.1.23, 3.6.1.9
   H2O + 3-phosphoadenylylsulfate => 2 H+ + Adenosine 3-5-bisphosphate + Sulfate  (cytosol)
   Genes: KQ958206_1_115
   KEGG R00507; MetaNetX MNXR102378

8. Uridine triphosphate pyrophosphohydrolase (rxn00463_c0), EC 3.6.1.23, 3.6.1.9
   H2O + UTP => PPi + 2 H+ + UMP  (cytosol)
   Genes: KQ958206_1_115
   KEGG R00662; MetaNetX MNXR102055

9. Inosine 5'-triphosphate pyrophosphohydrolase (rxn00514_c0), EC 3.6.1.23, 3.6.1.9
   H2O + ITP => PPi + 2 H+ + IMP  (cytosol)
   Genes: KQ958206_1_115
   KEGG R00720; MetaNetX MNXR102056

10. 2'-Deoxyguanosine 5'-triphosphate diphosphohydrolase (rxn01351_c0), EC 3.6.1.23, 3.6.1.9
   H2O + dGTP => PPi + 2 H+ + dGMP  (cytosol)
   Genes: KQ958206_1_115
   KEGG R01855; MetaNetX MNXR102049

11. ATP:(d)GMP phosphotransferase (rxn01509_c0), EC 2.7.4.8
   H+ + ATP + dGMP <=> ADP + dGDP  (cytosol)
   Genes: KQ958206_1_134
   KEGG R02090; MetaNetX MNXR97320

12. dUTP nucleotidohydrolase (rxn01519_c0), EC 3.6.1.23, 3.6.1.9
   H2O + dUTP => PPi + 2 H+ + dUMP  (cytosol)
   Genes: KQ958206_1_115
   KEGG R02100; MetaNetX MNXR97822

13. 5,10-Methylenetetrahydrofolate:dUMP C-methyltransferase (rxn01520_c0), EC 2.1.1.45
   5-10-Methylenetetrahydrofolate + dUMP => Dihydrofolate + dTMP  (cytosol)
   Genes: KQ958203_1_29
   KEGG R02101; MetaNetX MNXR104889

14. XTP pyrophosphohydrolase (rxn01962_c0), EC 3.6.1.23, 3.6.1.9
   H2O + XTP => PPi + 2 H+ + XMP  (cytosol)
   Genes: KQ958206_1_115
   KEGG R02720; MetaNetX MNXR102051

15. Deamino-NAD+ nucleotidohydrolase (rxn02154_c0), EC 3.6.1.23, 3.6.1.9
   H2O + Deamido-NAD => 2 H+ + AMP + Nicotinate ribonucleotide  (cytosol)
   Genes: KQ958206_1_115
   KEGG R03004; MetaNetX MNXR97624

16. Dephospho-CoA nucleotidohydrolase (rxn02176_c0), EC 3.6.1.23, 3.6.1.9
   H2O + Dephospho-CoA => 2 H+ + AMP + Phosphopantetheine  (cytosol)
   Genes: KQ958206_1_115
   KEGG R03036; MetaNetX MNXR97763

17. 2'-Deoxyinosine-5'-triphosphate pyrophosphohydrolase (rxn02518_c0), EC 3.6.1.23, 3.6.1.9
   H2O + dITP => PPi + 2 H+ + dIMP  (cytosol)
   Genes: KQ958206_1_115
   KEGG R03531; MetaNetX MNXR102050

18. Dinucleotide nucleotidohydrolase (rxn05763_c0), EC 3.6.1.23, 3.6.1.9
   H2O + Dinucleotide => 2 Mononucleotide  (cytosol)
   Genes: KQ958206_1_115
   KEGG R00056; MetaNetX MNXR106363

19. ATP:deoxynucleoside-phosphate phosphotransferase (rxn06630_c0), EC 2.7.4.25, 2.7.4.14, 2.7.4.13
   ATP + Deoxynucleoside phosphate <=> ADP + Deoxynucleoside diphosphate  (cytosol)
   Genes: KQ958179_1_70

20. inosine triphosphate pyrophosphatase (rxn11771_c0), EC 3.6.1.23, 3.6.1.9
   H2O + 6-Thioinosine-5'-triphosphate => PPi + H+ + 6-Thioinosine 5'-monophosphate  (cytosol)
   Genes: KQ958206_1_115
   KEGG R08243; MetaNetX MNXR111800

Genes: KQ958176_1_13, KQ958172_1_47, KQ958205_1_9, KQ958206_1_92, KQ958206_1_115, KQ958206_1_134, KQ958203_1_29, KQ958179_1_70